Reactions with no subsystem in an organism or community that the file does not name (part 1 of 2)
Subsystem of M_xanthus_V4_efflux_P_Caulobacter (BondonMickael/M_xanthus-E_coli-Predation), a genome-scale metabolic model of an organism or community that the file does not name. It holds 164 reactions and 208 genes.

1. palmitoyl-lipoteichoic acid synthesis (n=24), linked, glucose substituted (rxn10298_c), EC 2.4.1.52
   Palmitoyllipoteichoic acid (n=24), linked, unsubstituted + 24 UDP-glucose ⇌ 24 H+ + Palmitoyllipoteichoic acid (n=24), linked, glucose substituted + 24 UDP  (cytosol)
   Genes: MXAN_1030

2. [Acyl-carrier-protein] acetyltransferase [c] (rxn05457_c)
   CoA + Myristoyl-ACP ⇌ ACP + Myristoyl-CoA  (cytosol)
   Genes: MXAN_4771

3. stearyl-ACP:[acyl-carrier-protein] transferase (rxn05459_c), EC 2.3.1.3
   CoA + H+ + Octodecanoyl-ACP ⇌ ACP + strcoa  (cytosol)

4. GramNegativeBiomass (OF_BIOMASS)
   0.00160004 10-Formyltetrahydrofolate + 0.00160004 2-Demethylmenaquinone 8 + 0.00160004 5-Methyltetrahydrofolate + 0.00160004 ACP + 0.00160004 Fe2+ + 0.00160004 fe3 + 0.544167 Protein + 0.0320793 Peptidoglycan polymer (n subunits) + 0.191167 mRNA + 0.0248035 Stearoylcardiolipin (B. subtilis) + 0.00160004 Calomide + 0.00160004 S-Adenosyl-L-methionine + 40 ATP + 0.00160004 Ca2+ + 0.00160004 Cl- + 0.00160004 CoA + 0.00160004 Co2+ + 0.00160004 Cu2+ + 0.0121667 DNA + 0.00160004 FAD + 0.00160004 GSH + 40 H2O + 0.00160004 K+ + 0.0320793 Lauroyl-KDO2-lipid IV(A) + 0.00160004 Mg + 0.00160004 Mn2+ + 0.00160004 Menaquinone 8 + 0.00160004 NAD + 0.00160004 NADP + 0.0248035 phosphatidylethanolamine dioctadecanoyl + 0.0248035 Phosphatidylglycerol dioctadecanoyl + 0.00160004 Heme + 0.00160004 Putrescine + 0.00160004 Pyridoxal phosphate + 0.00160004 Ubiquinone-8 + 0.00160004 Riboflavin + 0.00160004 Siroheme + 0.00160004 Sulfate + 0.00160004 Spermidine + 0.00160004 Tetrahydrofolate + 0.00160004 TPP + 0.0320793 Bactoprenyl diphosphate + 0.00160004 Zn2+ → Biomass + 0.0320793 Peptidoglycan polymer (n-1 subunits) + 40 ADP + 0.00160004 apo-ACP + 0.00160004 Cobinamide + 0.00160004 Dimethylbenzimidazole + 39.0107 H+ + 39.9984 Phosphate  (cytosol)

5. Peptidoglycan subunit synthesis (rxn10199_c)
   Peptidoglycan polymer (n-1 subunits) + Undecaprenyl-diphospho-N-acetylmuramoyl--N-acetylglucosamine-L-ala-D-glu-meso-2-6-diaminopimeloyl-D-ala-D-ala ⇌ Peptidoglycan polymer (n subunits) + Bactoprenyl diphosphate  (cytosol)
   Genes: MXAN_2419 and MXAN_5911 and MXAN_5181

6. myristoyl-glycerol-3-phosphate O-acyltransferase (rxn10203_c), EC 2.3.1.15
   Glycerol-3-phosphate + Myristoyl-CoA → 1-tetradecanoyl-sn-glycerol 3-phosphate + CoA  (cytosol)
   Genes: MXAN_3288

7. rxn12008 (rxn12008_c), EC 2.5.1.-
   H+ + Farnesylfarnesylgeraniol + PPi ⇌ all-trans-Heptaprenyl diphosphate + Isopentenyldiphosphate  (cytosol)
   Genes: MXAN_3678

8. di-trans,poly-cis-decaprenyl-diphosphate:isopentenyl-diphosphate undecaprenylcistransferase [c] (rxn05030_c), EC 2.5.1.-, 2.5.1.31
   all trans Decaprenyl diphosphate + Isopentenyldiphosphate → H+ + PPi + Bactoprenyl diphosphate  (cytosol)
   Genes: MXAN_2555

9. ditrans,tricis-hexaprenyl-diphosphate:isopentenyl-diphosphatehexaprenylcistransferase (rxn14334_c), EC 2.5.1.-, 2.5.1.31
   ditrans,tricis-Hexaprenyl diphosphate + Isopentenyldiphosphate → ditrans,tetracis-Heptaprenyl diphosphate + H+ + PPi  (cytosol)
   Genes: MXAN_2555

10. ditrans,tetracis-heptaprenyl-diphosphate:isopentenyl-diphosphateheptaprenylcistransferase (rxn14040_c), EC 2.5.1.-, 2.5.1.31
   ditrans,tetracis-Heptaprenyl diphosphate + Isopentenyldiphosphate → ditrans,pentacis-Octaprenyl diphosphate + H+ + PPi  (cytosol)
   Genes: MXAN_2555

11. ditrans,pentacis-octaprenyl-diphosphate:isopentenyl-diphosphateoctaprenylcistransferase (rxn14011_c), EC 2.5.1.-, 2.5.1.31
   ditrans,pentacis-Octaprenyl diphosphate + Isopentenyldiphosphate → ditrans,hexacis-Nonaprenyl diphosphate + H+ + PPi  (cytosol)
   Genes: MXAN_2555

12. ditrans,hexacis-nonaprenyl-diphosphate:isopentenyl-diphosphatenonaprenylcistransferase (rxn13957_c), EC 2.5.1.-, 2.5.1.31
   ditrans,hexacis-Nonaprenyl diphosphate + Isopentenyldiphosphate → all trans Decaprenyl diphosphate + 3 H+ + PPi  (cytosol)
   Genes: MXAN_2555

13. ditrans,dicis-pentaprenyl-diphosphate:isopentenyl-diphosphatepentaprenylcistransferase (rxn14333_c), EC 2.5.1.-, 2.5.1.31
   ditrans,dicis-Pentaprenyl diphosphate + Isopentenyldiphosphate → ditrans,tricis-Hexaprenyl diphosphate + H+ + PPi  (cytosol)
   Genes: MXAN_2555

14. trans,trans,cis-geranylgeranyl-diphosphate:isopentenyl-diphosphategeranylgeranylcistransferase (rxn14061_c), EC 2.5.1.-, 2.5.1.31
   H+ + Isopentenyldiphosphate + trans,trans,cis-Geranylgeranyl diphosphate → ditrans,dicis-Pentaprenyl diphosphate + PPi  (cytosol)
   Genes: MXAN_2555

15. stearoyl-cardiolipin synthase (rxn10336_c)
   2 Phosphatidylglycerol dioctadecanoyl ⇌ Stearoylcardiolipin (B. subtilis) + Glycerol  (cytosol)
   Genes: MXAN_6430

16. isoheptadecanoyl-cardiolipin synthase (rxn10337_c)
   2 Diisoheptadecanoylphosphatidylglycerol ⇌ Isoheptadecanoylcardiolipin (B. subtilis) + Glycerol  (cytosol)
   Genes: MXAN_6430

17. anteisoheptadecanoyl-cardiolipin synthase (rxn10338_c)
   2 Dianteisoheptadecanoylphosphatidylglycerol ⇌ Anteisoheptadecanoylcardiolipin (B. subtilis) + Glycerol  (cytosol)
   Genes: MXAN_6430

18. myristoyl-cardiolipin synthase (rxn10335_c)
   2 Phosphatidylglycerol ditetradecanoyl ⇌ Myristoylcardiolipin (B. subtilis) + Glycerol  (cytosol)
   Genes: MXAN_6430

19. isohexadecanoyl-cardiolipin synthase (rxn10342_c)
   2 Diisohexadecanoylphosphatidylglycerol ⇌ Isohexadecanoylcardiolipin (B. subtilis) + Glycerol  (cytosol)
   Genes: MXAN_6430

20. isopentadecanoyl-cardiolipin synthase (rxn10340_c)
   2 Diisopentadecanoylphosphatidylglycerol ⇌ Isopentadecanoylcardiolipin (B. subtilis) + Glycerol  (cytosol)
   Genes: MXAN_6430

21. palmitoyl-cardiolipin synthase (rxn10334_c)
   2 Phosphatidylglycerol dihexadecanoyl ⇌ Palmitoylcardiolipin (B. subtilis) + Glycerol  (cytosol)
   Genes: MXAN_6430

22. isotetradecanoyl-cardiolipin synthase (rxn10339_c)
   2 Diisotetradecanoylphosphatidylglycerol ⇌ Isotetradecanoylcardiolipin (B. subtilis) + Glycerol  (cytosol)
   Genes: MXAN_6430

23. anteisopentadecanoyl-cardiolipin synthase (rxn10341_c)
   2 Dianteisopentadecanoylphosphatidylglycerol ⇌ Anteisopentadecanoylcardiolipin (B. subtilis) + Glycerol  (cytosol)
   Genes: MXAN_6430

24. 6-methyl-trans-oct-2-enoyl-ACP:NAD+ oxidoreductase (A-specific) (rxn05434_c), EC 1.3.1.0
   6-methyl-trans-oct-2-enoyl-ACP + H+ + NADH → 6-methyl-octanoyl-ACP + NAD  (cytosol)
   Genes: MXAN_6034

25. aminopeptidase (rxn12641_c), EC 3.4.13.18
   L-alanylglycine + H2O ⇌ L-Alanine + Glycine  (cytosol)
   Genes: (MXAN_6714 and MXAN_7084) or MXAN_4963 or MXAN_6822 or MXAN_1160 or MXAN_1160

26. methionyl aminopeptidase [c] (rxn12644_c)
   ala-L-Thr-L + H2O ⇌ L-Alanine + L-Threonine  (cytosol)
   Genes: (MXAN_6714 and MXAN_7084) or MXAN_4963 or MXAN_6822 or MXAN_1160 or MXAN_1160

27. aminopeptidase (rxn12639_c), EC 3.4.13.18
   Ala-Gln + H2O ⇌ L-Alanine + L-Glutamine  (cytosol)
   Genes: MXAN_4963 or MXAN_6822

28. Protein synthesis (OF_PROTEIN)
   0.759012 L-Alanine + 0.437557 L-Arginine + 0.356206 L-Asparagine + 0.356206 L-Aspartate + 35.595 ATP + 0.135058 L-Cysteine + 0.388589 L-Glutamine + 0.388589 L-Glutamate + 0.904338 Glycine + 27.685 H2O + 0.140587 L-Histidine + 0.428869 L-Isoleucine + 0.665814 L-Leucine + 0.506271 L-Lysine + 0.226677 L-Methionine + 0.274066 L-Phenylalanine + 0.326983 L-Proline + 0.318295 L-Serine + 0.374372 L-Threonine + 0.0837204 L-Tryptophan + 0.21404 L-Tyrosine + 0.624744 L-Valine → Biomass + Protein + 35.595 ADP + 36.794 H+ + 35.595 Phosphate  (cytosol)
   Genes: MXAN_3591 and MXAN_4742 and MXAN_3299 and MXAN_4460 and MXAN_3308 and MXAN_1470 and MXAN_6655 and MXAN_3295 and MXAN_2695 and MXAN_3304 and MXAN_1994 and MXAN_3303 and MXAN_3313 and MXAN_3300 and MXAN_5080 and MXAN_4773 and MXAN_2072 and MXAN_0358 and MXAN_3296 and MXAN_1462 and MXAN_3302 and MXAN_6523 and MXAN_6528 and MXAN_3101 and MXAN_3549 and MXAN_3314 and MXAN_3310 and MXAN_3100 and MXAN_2675 and MXAN_5201 and MXAN_3842 and MXAN_4684 and MXAN_1463 and MXAN_6805 and MXAN_5344 and MXAN_1464 and MXAN_3317 and MXAN_1469 and MXAN_3322 and MXAN_3370 and MXAN_2298 and MXAN_3725 and MXAN_3323 and MXAN_3075 and MXAN_3306 and MXAN_3327 and MXAN_3316 and MXAN_5802 and MXAN_6220 and MXAN_2976 and MXAN_3595 and MXAN_3069 and MXAN_4051 and MXAN_1399 and MXAN_5076 and MXAN_3325 and MXAN_3315 and MXAN_3289 and MXAN_3592 and MXAN_3311 and MXAN_3305 and MXAN_3324 and MXAN_5078 and MXAN_3593 and MXAN_3074 and MXAN_2630 and MXAN_3318 and MXAN_4731 and MXAN_3309 and MXAN_4745 and MXAN_6526 and MXAN_5079 and MXAN_3545 and MXAN_2352 and MXAN_5139 and MXAN_7512 and MXAN_1993 and MXAN_4360 and MXAN_3076 and MXAN_1941 and MXAN_3307 and MXAN_3312 and MXAN_3073 and MXAN_3594 and MXAN_3301 and MXAN_2804

29. methionyl aminopeptidase [c] (rxn12640_c)
   ala-L-glu-L + H2O ⇌ L-Alanine + L-Glutamate  (cytosol)
   Genes: (MXAN_6714 and MXAN_7084) or MXAN_4963 or MXAN_6822 or MXAN_1160 or MXAN_1160

30. aminopeptidase (rxn12633_c), EC 3.4.13.18
   ala-L-asp-L + H2O ⇌ L-Alanine + L-Aspartate  (cytosol)
   Genes: (MXAN_6714 and MXAN_7084) or MXAN_4963 or MXAN_6822 or MXAN_1160 or MXAN_1160

31. aminopeptidase (rxn12642_c), EC 3.4.13.18
   Ala-His + H2O ⇌ L-Alanine + L-Histidine  (cytosol)
   Genes: (MXAN_6714 and MXAN_7084) or MXAN_4963 or MXAN_6822 or MXAN_1160 or MXAN_1160

32. methionyl aminopeptidase [c] (rxn12636_c)
   H2O + H+ + met-L-ala-L ⇌ L-Alanine + L-Methionine  (cytosol)
   Genes: (MXAN_6714 and MXAN_7084) or MXAN_4963 or MXAN_6822 or MXAN_1160 or MXAN_1160

33. aminopeptidase (rxn12635_c), EC 3.4.13.18
   Gly-Met + H2O ⇌ Glycine + L-Methionine  (cytosol)
   Genes: (MXAN_6714 and MXAN_7084) or MXAN_4963 or MXAN_6822 or MXAN_1160 or MXAN_1160

34. Gly-Try aminopeptidase (rxn12847_c), EC 3.4.11.2
   Gly-Tyr + H2O ⇌ Glycine + L-Tyrosine  (cytosol)
   Genes: (MXAN_6714 and MXAN_7084) or MXAN_4963 or MXAN_6822 or MXAN_1160 or MXAN_1160

35. aminopeptidase (rxn12646_c), EC 3.4.13.18
   Gly-Gln + H2O ⇌ L-Glutamine + Glycine  (cytosol)
   Genes: (MXAN_6714 and MXAN_7084) or MXAN_4963 or MXAN_6822 or MXAN_1160 or MXAN_1160

36. aldehyde dehydrogenase (aminoacetaldehyde, NAD) (rxn05735_c)
   Aminoacetaldehyde + H2O + NAD ⇌ Glycine + 2 H+ + NADH  (cytosol)
   Genes: MXAN_0625 and MXAN_6986 and MXAN_2841 and MXAN_7391 and MXAN_5040 and MXAN_0626 and MXAN_2844

37. Gly-Leu aminopeptidase (rxn12845_c), EC 3.4.11.2
   Gly-Leu + H2O ⇌ Glycine + L-Leucine  (cytosol)
   Genes: (MXAN_6714 and MXAN_7084) or MXAN_4963 or MXAN_6822 or MXAN_1160 or MXAN_1160

38. methionyl aminopeptidase [c] (rxn12645_c)
   gly-asn-L + H2O ⇌ L-Asparagine + Glycine  (cytosol)
   Genes: (MXAN_6714 and MXAN_7084) or MXAN_4963 or MXAN_6822 or MXAN_1160 or MXAN_1160

39. gamma-glutamyltranspeptidase family protein [c] (rxn02792_c), EC 2.3.2.2
   L-3-Cyanoalanine + L-Glutamate + H+ → CO2 + gamma-Glutamyl-3-aminopropiononitrile + H2O  (cytosol)
   Genes: MXAN_1383

40. ATP:L-glutamate 1-phosphotransferase (rxn00181_c), EC 2.7.2.13
   ATP + L-Glutamate + H+ → ADP + L-Glutamyl 1-phosphate  (cytosol)

41. (S)-4-Amino-5-oxopentanoate:NADP+ 5-oxidoreductase (rxn02990_c), EC 1.2.1.41
   L-Glutamate1-semialdehyde + NADP + Phosphate ⇌ L-Glutamyl 1-phosphate + NADPH  (cytosol)

42. 12-methyl-trans-tetra-dec-2-enoyl-ACP:NAD+ oxidoreductase (A-specific) (rxn05437_c), EC 1.3.1.0
   12-methyl-trans-tetra-dec-2-enoyl-ACP + H+ + NADH → 12-methyl-tetra-decanoyl-ACP + NAD  (cytosol)
   Genes: MXAN_6034

43. 13-methyl-3-oxo-tetra-decanoyl-ACP:NADP+ oxidoreductase (rxn05401_c), EC 1.1.1.0
   13-methyl-3-oxo-tetra-decanoyl-ACP + H+ + NADPH ⇌ 13-methyl-3-hydroxy-tetra-decanoyl-ACP + NADP  (cytosol)
   Genes: MXAN_4770

44. 8-methyl-3-oxo-nonanoyl-ACP:NADP+ oxidoreductase (rxn05418_c), EC 1.1.1.0
   8-methyl-3-oxo-nonanoyl-ACP + H+ + NADPH ⇌ 8-methyl-3-hydroxy-nonanoyl-ACP + NADP  (cytosol)
   Genes: MXAN_4770

45. NAD kinase (dTTP) (rxn10060_c), EC 2.7.1.23
   TTP + NAD ⇌ dTDP + H+ + NADP  (cytosol)
   Genes: MXAN_5363 and MXAN_6541

46. palmitoyl-lipoteichoic acid synthesis (n=24), linked, N-acetylglucosamine substituted (rxn10307_c), EC 2.7.8.-
   Palmitoyllipoteichoic acid (n=24), linked, unsubstituted + 24 UDP-N-acetylglucosamine ⇌ Palmitoyllipoteichoic acid (n=24), linked, N-acetyl-D-glucosamine + 24 H+ + 24 UDP  (cytosol)
   Genes: MXAN_2319 or MXAN_1043

47. (S)-2-methylbutanoyl-CoA:oxygen 2,3-oxidoreductase (rxn02268_c), EC 1.3.99.2
   2 2-Methylbutyryl-CoA + O2 → 2 Tiglyl-CoA + 2 H2O  (cytosol)
   Genes: MXAN_3795 and MXAN_5921 and MXAN_3797

48. FACOAL150(anteiso) (rxn05248_c), EC 6.2.1.3
   ATP + CoA + fa4 + H+ → AMP + fa4coa + PPi  (cytosol)
   Genes: MXAN_6374 and MXAN_3518 and MXAN_2536 and MXAN_1573 and MXAN_0225 and MXAN_7148 and MXAN_1528 and MXAN_0216 and MXAN_2959

49. anteisopentadecanoyl-glycerol-3-phosphate O-acyltransferase (rxn10209_c), EC 2.3.1.15
   fa4coa + Glycerol-3-phosphate → 1-anteisopentadecanoyl-sn-glycerol 3-phosphate + CoA  (cytosol)
   Genes: MXAN_3288

50. isopentadecanoyl-Diacylglycerol kinase (rxn10256_c), EC 2.7.1.107
   1,2-Diisopentadecanoyl-sn-glycerol + ATP ⇌ 1,2-diisopentadecanoyl-sn-glycerol 3-phosphate + ADP  (cytosol)
   Genes: MXAN_2813

51. isopentadecanoyl-phosphatidate cytidylyltransferase (rxn10223_c), EC 2.7.7.41
   1,2-diisopentadecanoyl-sn-glycerol 3-phosphate + CTP → CDP-1,2-diisopentadecanoylglycerol + PPi  (cytosol)
   Genes: MXAN_2556

52. isopentadecanoyl-CDPdiacylglycerol:sn-glycerol-3-phosphate 3-phosphatidyltransferase (rxn10262_c), EC 2.7.8.5
   CDP-1,2-diisopentadecanoylglycerol + Glycerol-3-phosphate ⇌ Diisopentadecanoylphosphatidylglycerophosphate + CMP  (cytosol)
   Genes: MXAN_4626

53. isopentadecanoyl-CDPdiacylglycerol-serine O-phosphatidyltransferase (rxn10229_c), EC 2.7.8.8
   CDP-1,2-diisopentadecanoylglycerol + L-Serine ⇌ Diisopentadecanoylphosphatidylserine + CMP + 2 H+  (cytosol)
   Genes: MXAN_1437 and MXAN_2907

54. isopentadecanoyl-phosphatidylserine decarboxylase (rxn10235_c), EC 4.1.1.65
   Diisopentadecanoylphosphatidylserine + 2 H+ → Diisopentadecanoylphosphatidylethanolamine + CO2  (cytosol)
   Genes: MXAN_3724

55. anteisopentadecanoyl-lipoteichoic acid synthesis (n=24), linked, N-acetylglucosamine substituted (rxn10314_c), EC 2.7.8.-
   Anteisopentadecanoyllipoteichoic acid (n=24), linked, unsubstituted + 24 UDP-N-acetylglucosamine ⇌ Anteisopentadecanoyllipoteichoic acid (n=24), linked, N-acetyl-D-glucosamine + 24 H+ + 24 UDP  (cytosol)
   Genes: MXAN_2319 or MXAN_1043

56. 8-methyl-trans-dec-2-enoyl-ACP:NAD+ oxidoreductase (A-specific) (rxn05435_c), EC 1.3.1.0
   8-methyl-trans-dec-2-enoyl-ACP + H+ + NADH → 8-methyl-decanoyl-ACP + NAD  (cytosol)
   Genes: MXAN_6034

57. 14-methyl-trans-pentadec-2-enoyl-ACP:NAD+ oxidoreductase (A-specific) (rxn05450_c), EC 1.3.1.0
   14-methyl-trans-pentadec-2-enoyl-ACP + H+ + NADH → 14-methyl-pentadecanoyl-ACP + NAD  (cytosol)
   Genes: MXAN_6034

58. 4-methyl-3-oxo-pentanoyl-ACP:NADP+ oxidoreductase (rxn05410_c), EC 1.1.1.0
   4-methyl-3-oxo-pentanoyl-ACP + H+ + NADPH ⇌ 4-methyl-3-hydroxy-pentanoyl-ACP + NADP  (cytosol)
   Genes: MXAN_4770

59. 13-methyl-trans-tetra-dec-2-enoyl-ACP:NAD+ oxidoreductase (A-specific) (rxn05443_c), EC 1.3.1.0
   13-methyl-trans-tetra-dec-2-enoyl-ACP + H+ + NADH → 13-methyl-tetra-decanoyl-ACP + NAD  (cytosol)
   Genes: MXAN_6034

60. 10-methyl-3-oxo-undecanoyl-ACP:NADP+ oxidoreductase (rxn05422_c), EC 1.1.1.0
   10-methyl-3-oxo-undecanoyl-ACP + H+ + NADPH ⇌ 10-methyl-3-hydroxy-undecanoyl-ACP + NADP  (cytosol)
   Genes: MXAN_4770

61. 5-methyl-3-oxo-hexanoyl-ACP:NADP+ oxidoreductase (rxn05385_c), EC 1.1.1.0
   5-methyl-3-oxo-hexanoyl-ACP + H+ + NADPH ⇌ 5-methyl-3-hydroxy-hexanoyl-ACP + NADP  (cytosol)
   Genes: MXAN_4770

62. 5-methyl-3-hydroxy-hexanoyl-ACP hydro-lyase (rxn05386_c), EC 4.2.1.0
   5-methyl-3-hydroxy-hexanoyl-ACP ⇌ 5-methyl-trans-hex-2-enoyl-ACP + H2O  (cytosol)
   Genes: MXAN_6393 and MXAN_4725 and MXAN_6397

63. 5-methyl-trans-hex-2-enoyl-ACP:NAD+ oxidoreductase (A-specific) (rxn05439_c), EC 1.3.1.0
   5-methyl-trans-hex-2-enoyl-ACP + H+ + NADH → 5-methyl-hexanoyl-ACP + NAD  (cytosol)
   Genes: MXAN_6034

64. Acetyl-CoA:carbon-dioxide ligase (ADP-forming) (rxn06673_c), EC 6.4.1.2
   Acetyl-CoA + Carboxybiotin-carboxyl-carrier protein → Holo-[carboxylase] + Malonyl-CoA  (cytosol)
   Genes: MXAN_1113 and MXAN_2704 and MXAN_4039

65. [b-ketoacyl synthetase (Iso-C16:0)] (rxn05280_c)
   17 H+ + Isobutyryl-CoA + 6 Malonyl-CoA + 12 NADPH ⇌ 6 CO2 + 7 CoA + fa6 + 8 H2O + 12 NADP  (cytosol)
   Genes: xx

66. 10-methyl-trans-undec-2-enoyl-ACP:NAD+ oxidoreductase (A-specific) (rxn05448_c), EC 1.3.1.0
   10-methyl-trans-undec-2-enoyl-ACP + H+ + NADH → 10-methyl-undecanoyl-ACP + NAD  (cytosol)
   Genes: MXAN_6034

67. 6-methyl-trans-hept-2-enoyl-ACP:NAD+ oxidoreductase (A-specific) (rxn05446_c), EC 1.3.1.0
   6-methyl-trans-hept-2-enoyl-ACP + H+ + NADH → 6-methyl-heptanoyl-ACP + NAD  (cytosol)
   Genes: MXAN_6034

68. Gly-Cys aminopeptidase (rxn12844_c), EC 3.4.11.2
   Gly-Cys + H2O → L-Cysteine + Glycine  (cytosol)
   Genes: (MXAN_6714 and MXAN_7084) or MXAN_4963 or MXAN_6822 or MXAN_1160 or MXAN_1160

69. 7-methyl-3-oxo-octanoyl-ACP:NADP+ oxidoreductase (rxn05389_c), EC 1.1.1.0
   7-methyl-3-oxo-octanoyl-ACP + H+ + NADPH ⇌ 7-methyl-3-hydroxy-octanoyl-ACP + NADP  (cytosol)
   Genes: MXAN_4770

70. 7-methyl-3-hydroxy-octanoyl-ACP hydro-lyase (rxn05390_c), EC 4.2.1.0
   7-methyl-3-hydroxy-octanoyl-ACP ⇌ 7-methyl-trans-oct-2-enoyl-ACP + H2O  (cytosol)
   Genes: MXAN_6393 and MXAN_4725 and MXAN_6397

71. myristoyl-lipoteichoic acid synthesis (n=24), linked, glucose substituted (rxn10299_c), EC 2.4.1.52
   Myristoyllipoteichoic acid (n=24), linked, unsubstituted + 24 UDP-glucose ⇌ Myristoyllipoteichoic acid (n=24), linked, glucose substituted + 24 H+ + 24 UDP  (cytosol)
   Genes: MXAN_1030

72. FACOAL170(anteiso) (rxn05251_c), EC 6.2.1.3
   ATP + CoA + fa12 + H+ → AMP + fa12coa + PPi  (cytosol)
   Genes: MXAN_6374 and MXAN_3518 and MXAN_2536 and MXAN_1573 and MXAN_0225 and MXAN_7148 and MXAN_1528 and MXAN_0216 and MXAN_2959

73. anteisoheptadecanoyl-glycerol-3-phosphate O-acyltransferase (rxn10206_c), EC 2.3.1.15
   fa12coa + Glycerol-3-phosphate → 1-anteisoheptadecanoyl-sn-glycerol 3-phosphate + CoA  (cytosol)
   Genes: MXAN_3288

74. 14-methyl-3-oxo-pentadecanoyl-ACP:NADP+ oxidoreductase (rxn05430_c), EC 1.1.1.0
   14-methyl-3-oxo-pentadecanoyl-ACP + H+ + NADPH ⇌ 14-methyl-3-hydroxy-pentadecanoyl-ACP + NADP  (cytosol)
   Genes: MXAN_4770

75. dTDP-6-deoxy-L-mannose:NADP+ 4-oxidoreductase (rxn03269_c), EC 1.1.1.133
   GDP-L-rhamnose + NADP ⇌ GDP-4-oxo-L-rhamnose + H+ + NADPH  (cytosol)
   Genes: MXAN_4612

76. 6-methyl-3-oxo-octanoyl-ACP:NADP+ oxidoreductase (rxn05364_c), EC 1.1.1.0
   6-methyl-3-oxo-octanoyl-ACP + H+ + NADPH ⇌ 6-methyl-3-hydroxy-octanoyl-ACP + NADP  (cytosol)
   Genes: MXAN_4770

77. 12-methyl-3-oxo-tetra-decanoyl-ACP:NADP+ oxidoreductase (rxn05376_c), EC 1.1.1.0
   12-methyl-3-oxo-tetra-decanoyl-ACP + H+ + NADPH ⇌ 12-methyl-3-hydroxy-tetra-decanoyl-ACP + NADP  (cytosol)
   Genes: MXAN_4770

78. isohexadecanoyl-Diacylglycerol kinase (rxn10258_c), EC 2.7.1.107
   1,2-Diisohexadecanoyl-sn-glycerol + ATP → 1,2-diisohexadecanoyl-sn-glycerol 3-phosphate + ADP  (cytosol)
   Genes: MXAN_2813

79. isohexadecanoyl-phosphatidate cytidylyltransferase (rxn10225_c), EC 2.7.7.41
   1,2-diisohexadecanoyl-sn-glycerol 3-phosphate + CTP → CDP-1,2-diisohexadecanoylglycerol + PPi  (cytosol)
   Genes: MXAN_2556